A KEGG organism pathway
Organism: Mycobacterium tuberculosis variant bovis BCG Korea 1168P (Prokaryotes > Bacteria > Actinomycetota > Mycobacterium)
Genes are placed on KEGG's reference pathway by orthology. The organism may not use every step.
Only part of this genome's gene assignments is listed here.

Interactions and regulation (reference wiring, genes placed by orthology):
- K60_034400 [sapM] inhibits 1-Phosphatidyl-1D-myo-inositol 3-phosphate by dephosphorylation.

Genes:
- K60_009930: phosphate ABC transporter substrate-binding protein [K02040]
- K60_004640: molecular chaperone GroEL [K04077; EC 5.6.1.7]
- K60_035550: chaperonin GroEL [K04077; EC 5.6.1.7]
- K60_004330: serine/threonine-protein kinase PKNG [K14949; EC 2.7.11.1]
- K60_013620: lipoprotein lprA [K14955]
- K60_034400: acid phosphatase [K21302; EC 3.1.3.64]

Name of this pathway: Tuberculosis - Mycobacterium tuberculosis variant bovis BCG Korea 1168P
KEGG pathway mbk05152
Class: Human Diseases > Infectious disease: bacterial

Tuberculosis, or TB, is an infectious disease caused by Mycobacterium tuberculosis. One third of the world's population is thought to be infected with TB. About 90% of those infected result in latent infections, and about 10% of latent infections develop active diseases when their immune system is impaired due to the age, other diseases such as AIDS or exposure to immunosuppressive drugs. TB is transmitted through the air and primarily attacks the lungs, then it can spread by the circulatory system to other parts of body. Once TB bacilli have entered the host by the respiratory route and infected macrophages in the lungs, they interfere with phagosomal maturation, antigen presentation, apoptosis and host immune system to establish persistent or latent infection.
